One subsystem of EMBL GEMs Prevotella nigrescens ATCC 33563, a genome-scale metabolic model of Prevotella nigrescens ATCC 33563: 21 reactions and 22 genes.
The model file names no subsystems; reactions are grouped by the subsystem or pathway that their identifiers have in BiGG, VMH, KEGG or MetaCyc, so a group may be only a fragment of its pathway.

- L-Aspartate + GTP + IMP → N6-(1,2-Dicarboxyethyl)-AMP + GDP + 2 H+ + Phosphate in the cytosol. Adenylosuccinate synthase (EC 6.3.4.4), encoded by WP_004362702.1.
- N6-(1,2-Dicarboxyethyl)-AMP ⇌ AMP + Fumarate in the cytosol. Adenylsuccinate lyase (EC 4.3.2.2), encoded by purB [WP_004362878_1].
- (S)-2-[5-Amino-1-(5-phospho-D-ribosyl)imidazole-4-carboxamido]succinate ⇌ 5-Amino-1-(5-Phospho-D-ribosyl)imidazole-4-carboxamide + Fumarate in the cytosol. Adenylosuccinate lyase (EC 4.3.2.2), encoded by purB [WP_004362878_1].
- 10-Formyltetrahydrofolate + 5-Amino-1-(5-Phospho-D-ribosyl)imidazole-4-carboxamide ⇌ 5-Formamido-1-(5-phospho-D-ribosyl)imidazole-4-carboxamide + 5,6,7,8-Tetrahydrofolate in the cytosol. Phosphoribosylaminoimidazolecarboxamide formyltransferase (EC 2.1.2.3), encoded by J5A59_RS06835 [WP_004363827_1] or WP_004366448.1.
- H2O + IMP ⇌ 5-Formamido-1-(5-phospho-D-ribosyl)imidazole-4-carboxamide in the cytosol. IMP cyclohydrolase (EC 3.5.4.10), encoded by J5A59_RS06835 [WP_004363827_1] or WP_004366448.1.
- 10-Formyltetrahydrofolate + N1-(5-Phospho-D-ribosyl)glycinamide ⇌ N2-Formyl-N1-(5-phospho-D-ribosyl)glycinamide + H+ + 5,6,7,8-Tetrahydrofolate in the cytosol. Phosphoribosylglycinamide formyltransferase (EC 2.1.2.2), encoded by WP_004366441.1.
- ATP + N2-Formyl-N1-(5-phospho-D-ribosyl)glycinamide + L-Glutamine + H2O → ADP + 2-(Formamido)-N1-(5-phospho-D-ribosyl)acetamidine + L-Glutamate + H+ + Phosphate in the cytosol. Phosphoribosylformylglycinamidine synthase (EC 6.3.5.3), encoded by WP_004367238.1.
- ATP + 2-(Formamido)-N1-(5-phospho-D-ribosyl)acetamidine → ADP + 5-amino-1-(5-phospho-D-ribosyl)imidazole + 2 H+ + Phosphate in the cytosol. Phosphoribosylaminoimidazole synthase (EC 6.3.3.1), encoded by WP_004365849.1.
- L-Aspartate + Carbamoyl phosphate → N-Carbamoyl-L-aspartate + H+ + Phosphate in the cytosol. Aspartate carbamoyltransferase (EC 2.1.3.2), encoded by WP_004363052.1 or WP_004367665.1 or (WP_004367665.1 and WP_036875284.1).
- (S)-Dihydroorotate + H2O ⇌ N-Carbamoyl-L-aspartate + H+ in the cytosol. Dihydroorotase (EC 3.5.2.3), encoded by WP_004363052.1 or WP_004367558.1.
- ATP + L-Glutamine + H2O + UTP → ADP + CTP + L-Glutamate + 2 H+ + Phosphate in the cytosol. CTP synthase (glutamine) (EC 6.3.4.2), encoded by WP_004363449.1.
- (S)-Dihydroorotate + Menaquinone 8 → Menaquinol 8 + Orotate in the cytosol. Dihydroorotic acid (menaquinone-8), encoded by WP_004366410.1 and J5A59_RS11165 [WP_004366411_1].
- Orotidine 5'-phosphate + Diphosphate ⇌ Orotate + 5-Phospho-alpha-D-ribose 1-diphosphate in the cytosol. Orotate phosphoribosyltransferase (EC 2.4.2.10), encoded by WP_040556897.1.
- L-Glutamine + H2O + 5-Phospho-alpha-D-ribose 1-diphosphate → L-Glutamate + Diphosphate + 5-Phospho-beta-D-ribosylamine in the cytosol. Glutamine phosphoribosyldiphosphate amidotransferase (EC 2.4.2.14), encoded by WP_004365677.1.
- ATP + Glycine + 5-Phospho-beta-D-ribosylamine ⇌ ADP + N1-(5-Phospho-D-ribosyl)glycinamide + H+ + Phosphate in the cytosol. Phosphoribosylglycinamide synthase (EC 6.3.4.13), encoded by WP_004367407.1.
- H2O + IMP + NAD+ → H+ + NADH + Xanthosine 5'-phosphate in the cytosol. IMP dehydrogenase (EC 1.1.1.205), encoded by guaB [WP_004365488_1].
- ATP + Ammonium + Xanthosine 5'-phosphate → AMP + GMP + 2 H+ + Diphosphate in the cytosol. GMP synthase (EC 6.3.5.2), encoded by WP_004362030.1.
- DATP + GMP ⇌ DADP + GDP in the cytosol. Guanylate kinase  GMPdATP (EC 2.7.4.8), encoded by gmk [WP_004363708_1].
- ATP + L-Glutamine + H2O + Xanthosine 5'-phosphate → AMP + L-Glutamate + GMP + 2 H+ + Diphosphate in the cytosol. GMP synthase (EC 6.3.5.2), encoded by WP_004362030.1.
- H+ + Orotidine 5'-phosphate → CO2 + UMP in the cytosol. Orotidine-5'-phosphate decarboxylase (EC 4.1.1.23), encoded by WP_004365846.1.
- 5-amino-1-(5-phospho-D-ribosyl)imidazole-4-carboxylate + L-Aspartate + ATP → (S)-2-[5-Amino-1-(5-phospho-D-ribosyl)imidazole-4-carboxamido]succinate + ADP + H+ + Phosphate in the cytosol. Phosphoribosylaminoimidazolesuccinocarboxamide synthase (EC 6.3.2.6), encoded by WP_004365853.1.

Subsystem: Purine and Pyrimidine Biosynthesis